ubiquinol-8 biosynthesis (prokaryotic) in an organism or community that the file does not name
Subsystem of L_lactis_3A (DriesClose/Validation-PaRMMoSaHN), a genome-scale metabolic model of an organism or community that the file does not name. It holds 4 reactions and 1 gene.

1. rxn03391 (rxn03391_c0), EC 2.1.1.201
   S-Adenosyl-L-methionine + 2-Hexaprenyl-6-methoxy-1,4-benzoquinone → H+ + S-Adenosyl-homocysteine + 2-Hexaprenyl-3-methyl-6-methoxy-1,4-benzoquinone  (cytosol)
   Genes: EABAIN_09005
   KEGG R04983; MetaNetX MNXR109269

2. rxn03397_c0, EC 2.1.1.201
   S-Adenosyl-L-methionine + 2-Octaprenyl-6-methoxy-1,4-benzoquinone → H+ + S-Adenosyl-homocysteine + 2-Octaprenyl-3-methyl-6-methoxy-1,4-benzoquinone  (cytosol)
   Genes: EABAIN_09005
   KEGG R04990; MetaNetX MNXR105158

3. 2-Octaprenyl-6-methoxy-benzoquinol methylase (rxn09039_c0), EC 2.1.1.201
   S-Adenosyl-L-methionine + 2-Octaprenyl-6-methoxy-1,4-benzoquinol → H+ + S-Adenosyl-homocysteine + 2-Octaprenyl3-methyl-6-methoxy- 1,4-benzoquinol  (cytosol)
   Genes: EABAIN_09005

4. R08774 (rxn15783_c0), EC 2.1.1.201
   S-Adenosyl-L-methionine + 2-Polyprenyl-6-methoxy-1,4-benzoquinone → H+ + S-Adenosyl-homocysteine + 2-Polyprenyl-3-methyl-6-methoxy-1,4-benzoquinone  (cytosol)
   Genes: EABAIN_09005